model_irr (antoniofranky/COCOA.jl): Glyoxylate Metabolism
Organism: Escherichia coli str. K-12 substr. MG1655
4 reactions and 4 genes.

1. glyoxalate carboligase (GLXCL), EC 4.1.1.47
   2 Glyoxylate + H+ -> 2-Hydroxy-3-oxopropanoate + CO2  (cytosol)
   Genes: gcl

2. glycerate kinase (GLYCK), EC 2.7.1.31
   ATP + (R)-Glycerate -> 3-Phospho-D-glycerate + ADP + H+  (cytosol)
   Genes: glxK

3. Glycolate dehydrogenase (NAD) (GLYCLTDx), EC 1.1.1.26, 1.1.1.29, 1.1.1.79
   Glyoxylate + H+ + NADH -> Glycolate + NAD+  (cytosol)
   Genes: ghrB or ghrA

4. Glycolate dehydrogenase (NADP) (GLYCLTDy), EC 1.1.1.26
   Glyoxylate + H+ + NADPH -> Glycolate + NADP+  (cytosol)
   Genes: ghrA or ghrB